40041.89 (emmamglass/Bacterial_Pathogens_GENRE_Database): Valine, leucine and isoleucine degradation
Organism: Streptococcus equi subsp. zooepidemicus
12 reactions and 3 genes.
The model file names no subsystems; reactions are grouped by the subsystem or pathway that their identifiers have in BiGG, VMH, KEGG or MetaCyc, so a group may be only a fragment of its pathway.
The model names genes by KEGG entries, such as dex:HWD60_13890. These are probably homologs, not this organism's own genes.

1. (S)-3-Hydroxyisobutyryl-CoA hydro-lyase (rxn02949_c), EC 4.2.1.17
   Methacrylyl-CoA + H2O ⇌ (S)-3-Hydroxyisobutyryl-CoA  (cytosol)
   Genes: dex:HWD60_13890

2. Enoyl-Coa Hydratase, 3-Hydroxyisovaleryl-Coa Forming (rxn35541_c), EC 4.2.1.17
   Dimethylacryloyl-CoA + H2O ⇌ 3-Hydroxyisovaleryl-CoA  (cytosol)
   Genes: dex:HWD60_13890

3. Unsaturated Acyl-Coa Hydratase (rxn37861_c), EC 4.2.1.17
   2-methyl-3-hydroxy-butyryl-CoA ⇌ Tiglyl-CoA + H2O  (cytosol)
   Genes: dex:HWD60_13890

4. Valine Transaminase (rxn38055_c), EC 2.6.1.42, 2.6.1.6
   2-Oxoglutarate + L-Valine ⇌ L-Glutamate + 3-Methyl-2-oxobutanoate  (cytosol)
   Genes: sez:Sez_1146

5. Isoleucine Transaminase (rxn38053_c), EC 2.6.1.42
   2-Oxoglutarate + L-Isoleucine ⇌ L-Glutamate + 3MOP  (cytosol)
   Genes: sez:Sez_1146

6. BRANCHED-CHAINAMINOTRANSFERLEU-RXN (rxn38054_c), EC 2.6.1.42, 2.6.1.6, 2.6.1.67
   2-Oxoglutarate + L-Leucine ⇌ L-Glutamate + 4MOP  (cytosol)
   Genes: sez:Sez_1146

7. 3-methyl-2-oxobutanoate dehydrogenase, 4-Methyl-2-oxopentanoate transforming (rxn35554_c), EC 1.2.4.4
   4MOP + TPP + H+ ⇌ 3-Methyl-1-hydroxybutyl-TPP + CO2  (cytosol)
   Genes: phm:PSMK_10410

8. rxn07433 (rxn07433_c), EC 1.2.4.4
   Lipoamide + 3-Methyl-1-hydroxybutyl-TPP ⇌ S-(3-Methylbutanoyl)-dihydrolipoamide-E + TPP + H+  (cytosol)
   Genes: phm:PSMK_10410

9. rxn07435 (rxn07435_c), EC 1.2.4.4
   2-Methyl-1-hydroxybutyl-TPP + Lipoamide ⇌ S-(2-Methylbutanoyl)-dihydrolipoamide-E + TPP + H+  (cytosol)
   Genes: phm:PSMK_10410

10. 3-methyl-2-oxobutanoate dehydrogenase, 3-Methyl-2-oxopentanoate transforming (rxn35553_c), EC 1.2.4.4
   3MOP + TPP + H+ ⇌ CO2 + 2-Methyl-1-hydroxybutyl-TPP  (cytosol)
   Genes: phm:PSMK_10410

11. 3-methyl-2-oxobutanoate dehydrogenase, 2-Methyl-1-hydroxypropyl-ThPP transforming (rxn35551_c), EC 1.2.4.4
   2-Methyl-1-hydroxypropyl-TPP + Lipoamide ⇌ TPP + S-(2-Methylpropionyl)-dihydrolipoamide  (cytosol)
   Genes: phm:PSMK_10410

12. 3-methyl-2-oxobutanoate dehydrogenase (rxn35549_c), EC 1.2.4.4
   TPP + H+ + 3-Methyl-2-oxobutanoate ⇌ CO2 + 2-Methyl-1-hydroxypropyl-TPP  (cytosol)
   Genes: phm:PSMK_10410